Methane metabolism in Desulfotomaculum ruminis (strain ATCC 23193 / DSM 2154 / NCIB 8452 / DL)
Subsystem of Path2Models BMID000000140903, a genome-scale metabolic model of Desulfotomaculum ruminis (strain ATCC 23193 / DSM 2154 / NCIB 8452 / DL). It holds 34 reactions and 76 genes.
The model assigns no subsystems; reactions are grouped by the KEGG pathway of their KEGG reaction, so a group may be only a fragment of its pathway. Arrows are two-way because the pipeline did not curate directions.

- D-fructofuranose 1,6-bisphosphate(4-) ⇌ D-glyceraldehyde 3-phosphate + glycerone phosphate in the intracellular. D-fructose-1,6-bisphosphate D-glyceraldehyde-3-phosphate-lyase (glycerone-phosphate-forming) (EC 4.1.2.13), encoded by Desru_3142 or Desru_3713. KEGG R01068, R01070.
- H(+) + D-fructofuranose 1,6-bisphosphate(4-) + ADP ⇌ ATP + beta-D-fructofuranose 6-phosphate(2-) in the intracellular. ATP:D-fructose-6-phosphate 1-phosphotransferase (EC 2.7.1.11), encoded by Desru_1354 or Desru_2175 or Desru_3861 or Desru_2666. KEGG R00756, R04779.
- H2O + D-fructofuranose 1,6-bisphosphate(4-) ⇌ beta-D-fructofuranose 6-phosphate(2-) + phosphate in the intracellular. D-Fructose-1,6-bisphosphate 1-phosphohydrolase (EC 3.1.3.11), encoded by Desru_2666 or Desru_1354 or Desru_2175 or Desru_3861 or MetaCyc_GCNL_2906_MONOMER. KEGG R00762, R04780.
- beta-D-fructofuranose 6-phosphate(2-) ⇌ D-arabino-hex-3-ulose 6-phosphate(2-) in the intracellular. D-arabino-hex-3-ulose-6-phosphate isomerase (EC 5.3.1.27), encoded by Desru_3129 or MetaCyc_GCNL_3378_MONOMER. KEGG R05339, R09780.
- D-ribulose 5-phosphate(2-) + formaldehyde ⇌ D-arabino-hex-3-ulose 6-phosphate(2-) in the intracellular. D-arabino-hex-3-ulose-6-phosphate formaldehyde-lyase (D-ribulose-5-phosphate-forming) (EC 4.1.2.-, 4.1.2.43), no gene assigned. KEGG R05338.
- CoA + acetyl phosphate(2-) ⇌ acetyl-CoA(4-) + phosphate in the intracellular. acetyl-CoA:phosphate acetyltransferase (EC 2.3.1.8), encoded by Desru_1704 or Desru_2075. KEGG R00230.
- diphosphate(3-) + AMP + acetyl-CoA(4-) ⇌ CoA + acetate + ATP in the intracellular. Acetate:CoA ligase (AMP-forming) (EC 6.2.1.1), encoded by Desru_0761 or Desru_1440 or MetaCyc_GCNL_760_MONOMER. KEGG R00235.
- acetyl phosphate(2-) + ADP ⇌ acetate + ATP in the intracellular. ATP:acetate phosphotransferase (EC 2.7.2.1, 2.7.2.15), encoded by Desru_1705 or MetaCyc_GCNL_1936_MONOMER. KEGG R00315.
- H(+) + CO(2) + reduced ferredoxin + acetyl-CoA(4-) ⇌ CoA + oxidized ferredoxin + pyruvate in the intracellular. pyruvate:ferredoxin 2-oxidoreductase (CoA-acetylating) (EC 1.2.7.-, 1.2.7.1), encoded by Desru_0066 or Desru_0067 or Desru_0475 or Desru_0509 or Desru_1663 or Desru_2090 or Desru_2143 or Desru_2158 or Desru_2485 or Desru_3401 or MetaCyc_GCNL_2411_MONOMER. KEGG R01196.
- CO(2) + reduced ferredoxin ⇌ oxidized ferredoxin + H2O + carbon monoxide(1+) in the intracellular. carbon-monoxide,water:ferredoxin oxidoreductase (EC 1.2.7.4), encoded by Desru_0859 or Desru_3320. KEGG R07157.
- H(+) + acetyl-CoA(4-) + 5,6,7,8-tetrahydromethanopterin(3-) ⇌ CoA + 5-methyl-5,6,7,8-tetrahydromethanopterin + carbon monoxide(1+) in the intracellular. carbon monoxide dehydrogenase/acetyl-CoA synthase (CODH/ACS) (EC 1.2.7.4, 1.2.99.2, 2.1.1.245, 2.3.1.-, 2.3.1.169), encoded by Desru_0859 or Desru_3320. KEGG R09096.
- H2O + pyruvate + ATP ⇌ 2 H(+) + AMP + phosphoenolpyruvate + phosphate in the intracellular. ATP:pyruvate,water phosphotransferase (EC 2.7.9.2), encoded by Desru_2054 or Desru_2195 or Desru_2659 or Desru_2924 or Desru_3297 or Desru_1355. KEGG R00199.
- H2O + phosphoenolpyruvate ⇌ 2-phospho-D-glycerate in the intracellular. 2-phospho-D-glycerate hydro-lyase (phosphoenolpyruvate-forming) (EC 4.2.1.11), encoded by Desru_3595 or MetaCyc_GCNL_3855_MONOMER. KEGG R00658.
- 3-phospho-D-glycerate ⇌ 2-phospho-D-glycerate in the intracellular. 2-Phospho-D-glycerate 2,3-phosphomutase (EC 5.4.2.1, 5.4.2.4), encoded by Desru_0532 or Desru_0533 or Desru_1955 or Desru_3596 or MetaCyc_GCNL_3856_MONOMER. KEGG R01518.
- H(+) + 2-phospho-D-glycerate + ADP ⇌ D-glycerate + ATP in the intracellular. ATP:(R)-glycerate 2-phosphotransferase (EC 2.7.1.165, 2.7.1.31), no gene assigned. KEGG R08572.
- (2R)-2-O-phosphonato-3-sulfonatolactate(4-) ⇌ phosphoenolpyruvate + HSO(3)(-) in the intracellular. (2R)-O-phospho-3-sulfolactate sulfo-lyase (EC 4.4.1.19), encoded by Desru_2345 or MetaCyc_GCNL_2577_MONOMER. KEGG R07476.
- H(+) + oxaloacetate + phosphate ⇌ CO(2) + H2O + phosphoenolpyruvate in the intracellular. phosphate:oxaloacetate carboxy-lyase (adding phosphate;phosphoenolpyruvate-forming) (EC 4.1.1.31), encoded by Desru_2004. KEGG R00345.
- formate + NAD(+) ⇌ NADH(2-) + CO(2) in the intracellular. Formate:NAD+ oxidoreductase (EC 1.2.1.2), encoded by Desru_0423 or Desru_3002 or Desru_3010 or Desru_3011 or Desru_3196 or MetaCyc_GCNL_2935_MONOMER. KEGG R00519.
- 4 H(+) + methanofuranate(4-) + CO(2) + AH2 ⇌ N-formylmethanofuran(5-) + H2O + an oxidized electron acceptor in the intracellular. Formylmethanofuran:(acceptor) oxidoreductase (EC 1.2.99.5), encoded by Desru_1712 or MetaCyc_GCNL_1943_MONOMER. KEGG R03015.
- N-formylmethanofuran(5-) + H2O ⇌ methanofuranate(4-) + formate in the intracellular. R08060 (EC 1.2.99.5), encoded by Desru_1712. KEGG R08060.
- formate + NADP(+) ⇌ CO(2) + NADPH in the intracellular. formate:NADP+ oxidoreductase (EC 1.2.1.2, 1.2.1.43), encoded by Desru_0423 or Desru_3002 or Desru_3010 or Desru_3011 or Desru_3196. KEGG R00134.
- H(+) + NADH(2-) + oxaloacetate ⇌ NAD(+) + (S)-malate in the intracellular. (S)-malate:NAD+ oxidoreductase (EC 1.1.1.299, 1.1.1.37, 1.1.1.38), encoded by Desru_2008 or MetaCyc_GCNL_273_MONOMER or MetaCyc_GCNL_1924_MONOMER. KEGG R00342.
- H(+) + NADH(2-) + 3-phospho-hydroxypyruvate ⇌ 3-phospho-D-glycerate + NAD(+) in the intracellular. 3-Phospho-D-glycerate:NAD+ 2-oxidoreductase (EC 1.1.1.95), encoded by Desru_0022 or Desru_2414 or MetaCyc_GCNL_204_MONOMER. KEGG R01513.
- H(+) + NADH(2-) + S-formylglutathionate(1-) ⇌ S-(hydroxymethyl)glutathione(1-) + NAD(+) in the intracellular. S-(hydroxymethyl)glutathione dehydrogenase (EC 1.-.-.-, 1.1.1.284), encoded by Desru_2528. KEGG R06983.
- H(+) + NADH(2-) + formaldehyde ⇌ methanol + NAD(+) in the intracellular. methanol:NAD+ oxidoreductase (EC 1.1.1.244), encoded by Desru_1398. KEGG R00605.
- hydrogen peroxide + formaldehyde ⇌ methanol + dioxygen in the intracellular. Methanol:oxygen oxidereductase (EC 1.1.3.13), encoded by Desru_1398. KEGG R00608.
- 2 H(+) + 2 ferrocytochrome c + formaldehyde ⇌ methanol + 2 ferricytochrome c in the intracellular. methanol:ferricytochrome-c oxidoreductase (EC 1.1.2.7), encoded by Desru_1398. KEGG R01146.
- methanophenazine + coenzyme M + Coenzyme B ⇌ CoM-S-S-CoB(4-) + dihydromethanophenazine in the intracellular. Coenzyme B:coenzyme M:methanophenazine oxidoreductase (EC 1.8.98.1), encoded by Desru_0205 or Desru_0212 or Desru_2697 or Desru_2699 or Desru_2700 or Desru_3379. KEGG R04540.
- (2R)-2-O-phosphonato-3-sulfonatolactate(4-) + H2O ⇌ (R)-3-sulfolactate + phosphate in the intracellular. (R)-2-phospho-3-sulfolactate phosphohydrolase (EC 3.1.3.71), encoded by Desru_0384 or Desru_1203 or MetaCyc_GCNL_584_MONOMER or MetaCyc_GCNL_1424_MONOMER. KEGG R05789.
- H2O + O-phospho-L-serine ⇌ L-serine + phosphate in the intracellular. O-phospho-L-serine phosphohydrolase (EC 3.1.3.2, 3.1.3.26, 3.1.3.3, 3.1.3.8), no gene assigned. KEGG R00582.
- (6R)-5,10-methylenetetrahydrofolate + H2O + glycine ⇌ L-serine + (6S)-5,6,7,8-tetrahydrofolate in the intracellular. 5,10-Methylenetetrahydrofolate:glycine hydroxymethyltransferase (EC 2.1.2.1), encoded by Desru_3402 or Desru_3700 or Desru_3283 or MetaCyc_GCNL_3651_MONOMER or MetaCyc_GCNL_3960_MONOMER. KEGG R00945.
- H2O + glycine + 5,10-methylenetetrahydromethanopterin(3-) ⇌ L-serine + 5,6,7,8-tetrahydromethanopterin(3-) in the intracellular. 5,10-methylenetetrahydromethanopterin:glycine hydroxymethyltransferase (EC 2.1.2.-, 2.1.2.1), encoded by Desru_3402 or Desru_3700. KEGG R09099.
- L-serine + glyoxylate ⇌ glycine + 3-hydroxypyruvate in the intracellular. L-Serine:glyoxylate aminotransferase (EC 2.6.1.45), encoded by Desru_3402 or Desru_3700. KEGG R00588.
- 2-oxoglutarate + O-phospho-L-serine ⇌ 3-phospho-hydroxypyruvate + L-glutamate in the intracellular. 3-Phosphoserine:2-oxoglutarate aminotransferase (EC 2.6.1.52), no gene assigned. KEGG R04173.

Genes: Desru_3142, Desru_3713, Desru_3595, MetaCyc_GCNL_3855_MONOMER, Desru_0532, Desru_0533, Desru_1955, Desru_3596, MetaCyc_GCNL_3856_MONOMER, Desru_1354, Desru_2175, Desru_3861, Desru_2666, MetaCyc_GCNL_2906_MONOMER, Desru_0761, Desru_1440, MetaCyc_GCNL_760_MONOMER, Desru_2008, MetaCyc_GCNL_273_MONOMER, MetaCyc_GCNL_1924_MONOMER, Desru_3129, MetaCyc_GCNL_3378_MONOMER, Desru_0022, Desru_2414, MetaCyc_GCNL_204_MONOMER, Desru_3402, Desru_3700, Desru_3283, MetaCyc_GCNL_3651_MONOMER, MetaCyc_GCNL_3960_MONOMER, Desru_1704, Desru_2075, Desru_1705, MetaCyc_GCNL_1936_MONOMER, Desru_2054, Desru_2195, Desru_2659, Desru_2924, Desru_3297, Desru_1355, Desru_0423, Desru_3002, Desru_3010, Desru_3011, Desru_3196, MetaCyc_GCNL_2935_MONOMER, Desru_0859, Desru_3320, Desru_2528, Desru_1712, Desru_0205, Desru_0212, Desru_2697, Desru_2699, Desru_2700, Desru_3379, Desru_2345, MetaCyc_GCNL_2577_MONOMER, Desru_0384, Desru_1203, MetaCyc_GCNL_584_MONOMER, MetaCyc_GCNL_1424_MONOMER, MetaCyc_GCNL_1943_MONOMER, Desru_1398, Desru_0066, Desru_0067, Desru_0475, Desru_0509, Desru_1663, Desru_2090, Desru_2143, Desru_2158, Desru_2485, Desru_3401, MetaCyc_GCNL_2411_MONOMER, Desru_2004